Model Exported from COBRA Toolbox (emilpaulitz/PCM): 2-Oxocarboxylic acid metabolism
Organism: Arabidopsis thaliana
38 reactions and 65 genes.

1. ATP:L-aspartate 4-phosphotransferase (R00480), EC 2.7.2.4
   Adenosine 5-triphosphate + Aspartate => Adenosine 5-diphosphate + Aspartyl-4-phosphate  (chloroplast)
   Genes: KIW84_012427 or KIW84_033136 or KIW84_052947 or KIW84_071920 or lcl_JAMSHJ010000001.1_prot_KAI5443774.1_3452 or lcl_JAMSHJ010000001.1_prot_KAI5443775.1_3451 or lcl_JAMSHJ010000001.1_prot_KAI5443776.1_3450 or lcl_JAMSHJ010000003.1_prot_KAI5428010.1_4400 or lcl_JAMSHJ010000007.1_prot_KAI5385104.1_2701

2. ATP:N-acetyl-L-glutamate 5-phosphotransferase (R02649), EC 2.7.2.8
   Adenosine 5-triphosphate + H+, proton + N-Acetyl-L-glutamate <=> Adenosine 5-diphosphate + N-Acetyl-L-glutamate 5-phosphate  (chloroplast)

3. N-acetyl-L-glutamate-5-semialdehyde:NADP+ 5-oxidoreductase (phosphrylating) (R03443), EC 1.2.1.38
   Nicotinamide adenine dinucleotide phosphate + Orthophosphate + H+, proton + N-Acetyl-L-glutamate 5-semialdehyde <=> Nicotinamide adenine dinucleotide phosphate - reduced + N-Acetyl-L-glutamate 5-phosphate  (chloroplast)

4. L-Aspartate-4-semialdehyde:NADP+ oxidoreductase (phosphorylating) (R02291), EC 1.2.1.11
   Nicotinamide adenine dinucleotide phosphate + Orthophosphate + Aspartate 4-semialdehyde <=> Nicotinamide adenine dinucleotide phosphate - reduced + H+, proton + Aspartyl-4-phosphate  (chloroplast)
   Genes: KIW84_070154

5. oxalosuccinate carboxy-lyase (2-oxoglutarate-forming) (R00268), EC 1.1.1.42
   Oxalosuccinate <=> CO2, carbon dioxide + alpha-Ketoglutarate, 2-Oxoglutarate + 2 H+, proton  (chloroplast)
   Genes: KIW84_011413 or lcl_JAMSHJ010000001.1_prot_KAI5442333.1_2009

6. L-alanine:2-oxoglutarate aminotransferase (R00258), EC 2.6.1.2
   alpha-Ketoglutarate, 2-Oxoglutarate + L-Alanine <=> Pyruvate + Glutamate  (chloroplast)
   Genes: lcl_JAMSHJ010000002.1_prot_KAI5436809.1_4304 or lcl_JAMSHJ010000004.1_prot_KAI5422252.1_7928 or lcl_JAMSHJ010000004.1_prot_KAI5422253.1_7929

7. pyruvate:2-oxobutanoate acetaldehydetransferase (decarboxylating) (R08648), EC 2.2.1.6
   Pyruvate + 2 H+, proton + 2-Oxobutanoate => CO2, carbon dioxide + (S)-2-Aceto-2-hydroxybutanoate  (chloroplast)
   Genes: KIW84_015474 or KIW84_051701 or KIW84_051704 or lcl_JAMSHJ010000005.1_prot_KAI5404646.1_2439 or lcl_JAMSHJ010000005.1_prot_KAI5404649.1_2442

8. (S)-2-Aceto-2-hydroxybutanoate:NADP+ oxidoreductase (isomerizing) (R05069), EC 1.1.1.86
   (S)-2-Aceto-2-hydroxybutanoate <=> (R)-3-Hydroxy-3-methyl-2-oxopentanoate  (chloroplast)
   Genes: KIW84_073675 or lcl_JAMSHJ010000007.1_prot_KAI5387673.1_5269 or lcl_JAMSHJ010000007.1_prot_KAI5387674.1_5270

9. (R)-2,3-Dihydroxy-3-methylpentanoate:NADP+ oxidoreductase (isomerizing) (R05068), EC 1.1.1.86
   Nicotinamide adenine dinucleotide phosphate + (R)-2,3-Dihydroxy-3-methylpentanoate <=> Nicotinamide adenine dinucleotide phosphate - reduced + H+, proton + (R)-3-Hydroxy-3-methyl-2-oxopentanoate  (chloroplast)
   Genes: KIW84_073675 or lcl_JAMSHJ010000007.1_prot_KAI5387673.1_5269 or lcl_JAMSHJ010000007.1_prot_KAI5387674.1_5270

10. Isocitrate:NADP+ oxidoreductase (R01899), EC 1.1.1.42
   Nicotinamide adenine dinucleotide phosphate + 2 H+, proton + Isocitrate <=> Nicotinamide adenine dinucleotide phosphate - reduced + Oxalosuccinate  (chloroplast)
   Genes: KIW84_011413 or lcl_JAMSHJ010000001.1_prot_KAI5442333.1_2009

11. L-Isoleucine:2-oxoglutarate aminotransferase (R02199), EC 2.6.1.42
   alpha-Ketoglutarate, 2-Oxoglutarate + H+, proton + L-Isoleucine <=> Glutamate + (S)-3-Methyl-2-oxopentanoic acid  (chloroplast)
   Genes: KIW84_025056

12. L-Aspartate:2-oxoglutarate aminotransferase (R00355), EC 2.6.1.1
   alpha-Ketoglutarate, 2-Oxoglutarate + Aspartate <=> Glutamate + Oxaloacetate  (chloroplast)
   Genes: KIW84_060753 or KIW84_071423 or lcl_JAMSHJ010000006.1_prot_KAI5393753.1_1106 or lcl_JAMSHJ010000006.1_prot_KAI5393754.1_1107

13. L-Phenylalanine:2-oxoglutarate aminotransferase (R00694), EC 2.6.1.1, 2.6.1.9
   alpha-Ketoglutarate, 2-Oxoglutarate + Phenylalanine <=> Glutamate + Phenylpyruvate  (chloroplast)
   Genes: lcl_JAMSHJ010000006.1_prot_KAI5393753.1_1106 or lcl_JAMSHJ010000006.1_prot_KAI5393754.1_1107

14. L-Leucine:2-oxoglutarate aminotransferase (R01090), EC 2.6.1.42
   alpha-Ketoglutarate, 2-Oxoglutarate + L-Leucine <=> Glutamate + 4-Methyl-2-oxopentanoate  (chloroplast)
   Genes: KIW84_025056

15. L-Valine:2-oxoglutarate aminotransferase (R01214), EC 2.6.1.42
   alpha-Ketoglutarate, 2-Oxoglutarate + L-Valine <=> Glutamate + 3-Methyl-2-oxobutanoate  (chloroplast)
   Genes: KIW84_025056

16. N2-Acetyl-L-ornithine:2-oxoglutarate aminotransferase (R02283), EC 2.6.1.11
   alpha-Ketoglutarate, 2-Oxoglutarate + H+, proton + N-Acetylornithine <=> Glutamate + N-Acetyl-L-glutamate 5-semialdehyde  (chloroplast)
   Genes: KIW84_034826

17. acetyl-CoA:L-glutamate N-acetyltransferase (R00259), EC 2.3.1.1
   [FA0705] CoA 2:0 [Acetyl coenzyme A] + Glutamate + H+, proton <=> Coenzyme A + N-Acetyl-L-glutamate  (chloroplast)
   Genes: AT2G37500 [At2g37500] or NAGS2 [At4g37670] or NAGS1 [At2g22910]

18. acetyl-CoA:3-methyl-2-oxobutanoate C-acetyltransferase (thioester-hydrolysing, carboxymethyl-forming); (R01213), EC 2.3.3.13
   H2O, water + [FA0705] CoA 2:0 [Acetyl coenzyme A] + 3-Methyl-2-oxobutanoate => Coenzyme A + H+, proton + alpha-Isopropylmalate  (chloroplast)
   Genes: KIW84_066511 or lcl_JAMSHJ010000006.1_prot_KAI5402066.1_9419

19. 2-Isopropylmalate hydro-lyase (R03968), EC 4.2.1.33
   2 H+, proton + alpha-Isopropylmalate <=> H2O, water + 2-Isopropylmaleate  (chloroplast)
   Genes: lcl_JAMSHJ010000007.1_prot_KAI5392513.1_10109 and lcl_JAMSHJ010000006.1_prot_KAI5397649.1_5002

20. acetyl-CoA:oxaloacetate C-acetyltransferase (thioester-hydrolysing) (R00351), EC 2.3.3.1, 2.3.3.3, 2.3.3.5, 2.3.3.16
   H2O, water + [FA0705] CoA 2:0 [Acetyl coenzyme A] + Oxaloacetate => Coenzyme A + H+, proton + Citrate  (chloroplast)

21. 3-Isopropylmalate hydro-lyase (R04001), EC 4.2.1.33
   2 H+, proton + (2R,3S)-3-Isopropylmalate <=> H2O, water + 2-Isopropylmaleate  (chloroplast)
   Genes: lcl_JAMSHJ010000007.1_prot_KAI5392513.1_10109 and lcl_JAMSHJ010000006.1_prot_KAI5397649.1_5002

22. citrate hydro-lyase (cis-aconitate-forming) (R01325), EC 4.2.1.3
   Citrate <=> H2O, water + cis-Aconitate  (chloroplast)
   Genes: KIW84_057354 or KIW84_075410 or lcl_JAMSHJ010000002.1_prot_KAI5438690.1_6185 or lcl_JAMSHJ010000004.1_prot_KAI5421991.1_7667 or lcl_JAMSHJ010000004.1_prot_KAI5421992.1_7668 or lcl_JAMSHJ010000005.1_prot_KAI5412670.1_10463 or lcl_JAMSHJ010000005.1_prot_KAI5412671.1_10464 or lcl_JAMSHJ010000007.1_prot_KAI5390072.1_7668

23. isocitrate hydro-lyase (cis-aconitate-forming) (R01900), EC 4.2.1.3
   Isocitrate <=> H2O, water + cis-Aconitate  (chloroplast)
   Genes: KIW84_057354 or KIW84_075410 or lcl_JAMSHJ010000002.1_prot_KAI5438690.1_6185 or lcl_JAMSHJ010000004.1_prot_KAI5421991.1_7667 or lcl_JAMSHJ010000004.1_prot_KAI5421992.1_7668 or lcl_JAMSHJ010000005.1_prot_KAI5412670.1_10463 or lcl_JAMSHJ010000005.1_prot_KAI5412671.1_10464 or lcl_JAMSHJ010000007.1_prot_KAI5390072.1_7668

24. (R)-2,3-Dihydroxy-3-methylbutanoate hydro-lyase (R04441), EC 4.2.1.9
   (R)-2,3-dihydroxy-3-methylbutanoate <=> H2O, water + 3-Methyl-2-oxobutanoate  (chloroplast)
   Genes: KIW84_014941

25. 2-methylmaleate hydratase; (R03898), EC 4.2.1.35
   H2O, water + 2-Methylmaleate => D-erythro-3-Methylmalate  (chloroplast)
   Genes: GRMZM5G840002_T02.CDS or GRMZM2G370852_T03.CDS or GRMZM2G010044_T01.CDS or GRMZM2G370852_T01.CDS or GRMZM5G840002_T03.CDS or GRMZM5G840002_T01.CDS
   Note: Evidence and GPR from Uniprot or BRENDA

26. (2R,3S)-3-methylmalate:NAD+ oxidoreductase (R00994), EC 1.1.1.85
   Nicotinamide adenine dinucleotide - reduced + CO2, carbon dioxide + 2 H+, proton + 2-Oxobutanoate <=> Nicotinamide adenine dinucleotide + D-erythro-3-Methylmalate  (chloroplast)
   Genes: IMD1 [At5g14200] or IMD3 [At1g31180] or IMD2 [At1g80560]

27. rxn05109 (R07399), EC 2.3.3.21
   H2O, water + Pyruvate + [FA0705] CoA 2:0 [Acetyl coenzyme A] + H+, proton => Coenzyme A + (R)-2-Methylmalate  (chloroplast)
   Genes: unknown gene
   Note: Evidence and GPR from Uniprot or BRENDA

28. (R)-2-methylmalate hydro-lyase (2-methylmaleate-forming) (R03896), EC 4.2.1.35
   (R)-2-Methylmalate => H2O, water + 2-Methylmaleate  (chloroplast)
   Genes: GRMZM5G840002_T02.CDS or GRMZM2G010044_T03.CDS or GRMZM2G370852_T01.CDS or GRMZM2G010044_T02.CDS or GRMZM2G370852_T03.CDS or GRMZM2G010044_T01.CDS or GRMZM2G010044_T04.CDS or GRMZM5G840002_T03.CDS or GRMZM5G840002_T01.CDS
   Note: Evidence and GPR from Uniprot or BRENDA

29. N2-acetyl-L-ornithine amidohydrolase (R00669), EC 3.5.1.14, 3.5.1.16
   H2O, water + N-Acetylornithine => Acetate + L-Ornithine + H+, proton  (chloroplast)
   Genes: Potri.001G143200 or Potri.003G091100
   Note: Evidence and GPR from Uniprot or BRENDA

30. (2R,3S)-3-isopropylmalate:NAD+ oxidoreductase (R04426), EC 1.1.1.85
   Nicotinamide adenine dinucleotide + H+, proton + (2R,3S)-3-Isopropylmalate => Nicotinamide adenine dinucleotide - reduced + (2S)-2-Isopropyl-3-oxosuccinate  (chloroplast)
   Genes: KIW84_058357

31. 2-Oxo-4-methyl-3-carboxypentanoate decarboxylation (R01652), EC 1.1.1.85
   (2S)-2-Isopropyl-3-oxosuccinate => CO2, carbon dioxide + H+, proton + 4-Methyl-2-oxopentanoate  (chloroplast)
   Genes: KIW84_058357

32. (R)-2,3-Dihydroxy-3-methylbutanoate:NADP+ oxidoreductase (isomerizing) (R04440), EC 1.1.1.86
   Nicotinamide adenine dinucleotide phosphate + (R)-2,3-dihydroxy-3-methylbutanoate <=> Nicotinamide adenine dinucleotide phosphate - reduced + H+, proton + 3-Hydroxy-3-methyl-2-oxobutanoic acid  (chloroplast)
   Genes: KIW84_073675 or lcl_JAMSHJ010000007.1_prot_KAI5387673.1_5269 or lcl_JAMSHJ010000007.1_prot_KAI5387674.1_5270

33. Isocitrate:NADP+ oxidoreductase (decarboxylating) (R00267), EC 1.1.1.42
   Nicotinamide adenine dinucleotide phosphate + Isocitrate <=> Nicotinamide adenine dinucleotide phosphate - reduced + CO2, carbon dioxide + alpha-Ketoglutarate, 2-Oxoglutarate  (chloroplast)
   Genes: KIW84_011413 or lcl_JAMSHJ010000001.1_prot_KAI5442333.1_2009

34. 2-oxoglutarate:NAD+ 2-oxidoreductase (CoA-succinylating); (R08549), EC 1.2.1.105
   Nicotinamide adenine dinucleotide + Coenzyme A + alpha-Ketoglutarate, 2-Oxoglutarate => Nicotinamide adenine dinucleotide - reduced + CO2, carbon dioxide + Succinyl-CoA  (chloroplast)
   Genes: GRMZM2G152958_T02.CDS or GRMZM2G152958_T01.CDS or GRMZM2G145595_T02.CDS or GRMZM2G145595_T01.CDS or GRMZM2G073774_T01.CDS
   Note: Evidence and GPR from Uniprot or BRENDA

35. citrate hydroxymutase (R01324), EC 4.2.1.3
   Citrate <=> Isocitrate  (chloroplast)
   Genes: KIW84_057354 or KIW84_075410 or lcl_JAMSHJ010000002.1_prot_KAI5438690.1_6185 or lcl_JAMSHJ010000004.1_prot_KAI5421991.1_7667 or lcl_JAMSHJ010000004.1_prot_KAI5421992.1_7668 or lcl_JAMSHJ010000005.1_prot_KAI5412670.1_10463 or lcl_JAMSHJ010000005.1_prot_KAI5412671.1_10464 or lcl_JAMSHJ010000007.1_prot_KAI5390072.1_7668

36. (2R,3S)-3-isopropylmalate hydro-lyase (2-isopropylmaleate-forming) (R10170), EC 4.2.1.33
   (2R,3S)-3-Isopropylmalate <=> alpha-Isopropylmalate  (chloroplast)
   Genes: lcl_JAMSHJ010000007.1_prot_KAI5392513.1_10109 and lcl_JAMSHJ010000006.1_prot_KAI5397649.1_5002

37. (R)-2,3-Dihydroxy-3-methylpentanoate hydro-lyase (R05070), EC 4.2.1.9
   (R)-2,3-Dihydroxy-3-methylpentanoate => H2O, water + (S)-3-Methyl-2-oxopentanoic acid  (chloroplast)
   Genes: KIW84_014941

38. (2R,3S)-3-isopropylmalate:NAD+ oxidoreductase (R10052), EC 1.1.1.85
   Nicotinamide adenine dinucleotide + (2R,3S)-3-Isopropylmalate => Nicotinamide adenine dinucleotide - reduced + CO2, carbon dioxide + 4-Methyl-2-oxopentanoate  (chloroplast)
   Genes: KIW84_058357

Genes: lcl_JAMSHJ010000002.1_prot_KAI5436809.1_4304, lcl_JAMSHJ010000004.1_prot_KAI5422252.1_7928, lcl_JAMSHJ010000004.1_prot_KAI5422253.1_7929, KIW84_011413, lcl_JAMSHJ010000001.1_prot_KAI5442333.1_2009, KIW84_060753, KIW84_071423, lcl_JAMSHJ010000006.1_prot_KAI5393753.1_1106, lcl_JAMSHJ010000006.1_prot_KAI5393754.1_1107, KIW84_012427, KIW84_033136, KIW84_052947, KIW84_071920, lcl_JAMSHJ010000001.1_prot_KAI5443774.1_3452, lcl_JAMSHJ010000001.1_prot_KAI5443775.1_3451, lcl_JAMSHJ010000001.1_prot_KAI5443776.1_3450, lcl_JAMSHJ010000003.1_prot_KAI5428010.1_4400, lcl_JAMSHJ010000007.1_prot_KAI5385104.1_2701, KIW84_025056, KIW84_066511, lcl_JAMSHJ010000006.1_prot_KAI5402066.1_9419, KIW84_057354, KIW84_075410, lcl_JAMSHJ010000002.1_prot_KAI5438690.1_6185, lcl_JAMSHJ010000004.1_prot_KAI5421991.1_7667, lcl_JAMSHJ010000004.1_prot_KAI5421992.1_7668, lcl_JAMSHJ010000005.1_prot_KAI5412670.1_10463, lcl_JAMSHJ010000005.1_prot_KAI5412671.1_10464, lcl_JAMSHJ010000007.1_prot_KAI5390072.1_7668, KIW84_058357, KIW84_034826, KIW84_070154, lcl_JAMSHJ010000007.1_prot_KAI5392513.1_10109, lcl_JAMSHJ010000006.1_prot_KAI5397649.1_5002, KIW84_073675, lcl_JAMSHJ010000007.1_prot_KAI5387673.1_5269, lcl_JAMSHJ010000007.1_prot_KAI5387674.1_5270, KIW84_014941, KIW84_015474, KIW84_051701, KIW84_051704, lcl_JAMSHJ010000005.1_prot_KAI5404646.1_2439, lcl_JAMSHJ010000005.1_prot_KAI5404649.1_2442, AT2G37500, NAGS2, NAGS1, IMD1, IMD3, IMD2, GRMZM5G840002_T02.CDS, GRMZM2G010044_T03.CDS, GRMZM2G370852_T01.CDS, GRMZM2G010044_T02.CDS, GRMZM2G370852_T03.CDS, GRMZM2G010044_T01.CDS, GRMZM2G010044_T04.CDS, GRMZM5G840002_T03.CDS, GRMZM5G840002_T01.CDS, GRMZM2G152958_T02.CDS, GRMZM2G152958_T01.CDS, GRMZM2G145595_T02.CDS, GRMZM2G145595_T01.CDS, GRMZM2G073774_T01.CDS, Potri.001G143200, Potri.003G091100